A KEGG organism pathway
Organism: Streptococcus dysgalactiae subsp. equisimilis 167 (Prokaryotes > Bacteria > Bacilli > Streptococcus)
Projected from a reference pathway through KEGG orthologs, so not all of it need apply to this organism.

[Reactions]
  Succinate semialdehyde => Succinate. Succinate semialdehyde + NAD+ + H2O <=> Succinate + NADH + H+ (R00713, EC 1.2.1.16). Catalysed by succinate-semialdehyde dehydrogenase / glutarate-semialdehyde dehydrogenase: gabD (SDSE167_1259), SDSE167_1260.
  Succinate semialdehyde => Succinate. Succinate semialdehyde + NADP+ + H2O <=> Succinate + NADPH + H+ (R00714, EC 1.2.1.16, 1.2.1.79). Catalysed by succinate-semialdehyde dehydrogenase / glutarate-semialdehyde dehydrogenase: gabD, SDSE167_1260.
  L-Glutamate <=> Ammonia + 2-Oxoglutarate. L-Glutamate + NADP+ + H2O <=> 2-Oxoglutarate + Ammonia + NADPH + H+ (R00248, EC 1.4.1.4). Catalysed by glutamate dehydrogenase (NADP+): gdh (SDSE167_0890).
  L-Glutamate => L-Glutamine. ATP + L-Glutamate + Ammonia <=> ADP + Orthophosphate + L-Glutamine (R00253, EC 6.3.1.2). Catalysed by glutamine synthetase: glnA (SDSE167_1994).
  L-Glutamine => Ammonia + L-Glutamate. L-Glutamine + H2O <=> L-Glutamate + Ammonia (R00256, EC 6.3.5.5). Catalysed by carbamoyl-phosphate synthase large subunit: SDSE167_0862, carB (SDSE167_0863); carbamoyl-phosphate synthase small subunit: carA (SDSE167_0861).
  L-Glutamine => Carbamoyl phosphate. 2 ATP + L-Glutamine + HCO3- + H2O <=> 2 ADP + Orthophosphate + L-Glutamate + Carbamoyl phosphate (R00575, EC 6.3.5.5). Catalysed by carbamoyl-phosphate synthase large subunit: SDSE167_0862, carB; carbamoyl-phosphate synthase small subunit: carA.
  L-Glutamine => D-Glucosamine 6-phosphate. L-Glutamine + D-Fructose 6-phosphate <=> L-Glutamate + D-Glucosamine 6-phosphate (R00768, EC 2.6.1.16). Catalysed by glutamine---fructose-6-phosphate transaminase (isomerizing): glmS (SDSE167_1203).
  L-Glutamine => 5-Phosphoribosylamine. 5-Phosphoribosylamine + Diphosphate + L-Glutamate <=> L-Glutamine + 5-Phospho-alpha-D-ribose 1-diphosphate + H2O (R01072, EC 2.4.2.14). Catalysed by amidophosphoribosyltransferase: purF (SDSE167_0048).
  L-Alanine <=> Pyruvate. L-Alanine + 2-Oxoglutarate <=> Pyruvate + L-Glutamate (R00258, EC 2.6.1.2). Catalysed by alanine-synthesizing transaminase: alaT (SDSE167_1903).
  L-Aspartate => L-Asparagine. ATP + L-Aspartate + Ammonia <=> AMP + Diphosphate + L-Asparagine (R00483, EC 6.3.1.1). Catalysed by aspartate--ammonia ligase: asnA (SDSE167_1648).
  L-Asparagine => L-Aspartate. L-Asparagine + H2O <=> L-Aspartate + Ammonia (R00485, EC 3.5.1.1). Catalysed by L-asparaginase: asnB (SDSE167_1908).
  L-Asparagine => 2-Oxosuccinamate. L-Asparagine + 2-Oxo acid <=> 2-Oxosuccinamate + L-Amino acid (R01346, EC 2.6.1.14). Catalysed by asparagine---oxo-acid transaminase: aspC (SDSE167_0728).
  L-Aspartate => N6-(1,2-Dicarboxyethyl)-AMP. GTP + IMP + L-Aspartate <=> GDP + Orthophosphate + N6-(1,2-Dicarboxyethyl)-AMP (R01135, EC 6.3.4.4). Catalysed by adenylosuccinate synthase: purA (SDSE167_0183).
  N6-(1,2-Dicarboxyethyl)-AMP => Fumarate. N6-(1,2-Dicarboxyethyl)-AMP <=> Fumarate + AMP (R01083, EC 4.3.2.2). Catalysed by adenylosuccinate lyase: purB (SDSE167_0059).
  L-Aspartate => N-Carbamoyl-L-aspartate. Carbamoyl phosphate + L-Aspartate <=> Orthophosphate + N-Carbamoyl-L-aspartate (R01397, EC 2.1.3.2). Catalysed by aspartate carbamoyltransferase catalytic subunit: pyrB (SDSE167_0860).

This pathway is Alanine, aspartate and glutamate metabolism - Streptococcus dysgalactiae subsp. equisimilis 167.
KEGG pathway sdq00250
Class: Metabolism > Amino acid metabolism
